Murein Recycling in an organism or community that the file does not name
Subsystem of 100 (emmaatlls/git_repository_emma), a genome-scale metabolic model of an organism or community that the file does not name. It holds 37 reactions and 22 genes.
The model file names no subsystems; reactions are grouped by the subsystem or pathway that their identifiers have in BiGG, VMH, KEGG or MetaCyc, so a group may be only a fragment of its pathway.

- D-Alanyl-D-alanine + H2O -> 2 D-Alanine in the cytosol. D-alanine-D-alanine dipeptidase (EC 3.4.13.22), encoded by DNMBOK_02294 or DNMBOK_03979. Rhea 20661, 20662; KEGG R07651; MetaNetX MNXR95675.
- L-alanine-D-glutamate <-> L-alanine-L-glutamate in the cytosol. L-alanyl-gamma-glutamate epimerase (EC 5.1.1.20), encoded by DNMBOK_01819. Rhea 28394, 28395; KEGG R10938; MetaNetX MNXR95690.
- L-alanine-L-glutamate + H2O -> L-Alanine + L-Glutamate in the cytosol. L-alanyl-gamma-L-glutamate peptidase (EC 3.4.13.18), encoded by DNMBOK_02069. Rhea 29335, 29336; MetaNetX MNXR101011.
- H2O + Two disacharide linked murein units, tripeptide crosslinked tetrapeptide (A2pm->D-ala) (middle of chain) -> Two linked disacharide tetrapeptide and tripeptide murein units (uncrosslinked, middle of chain) in the periplasm. Murein D,D-endopeptidase (murein3px4p) (periplasm), encoded by DNMBOK_00024 or DNMBOK_00245 or DNMBOK_00942. MetaNetX MNXR101435.
- Two linked disacharide tetrapeptide and tripeptide murein units (uncrosslinked, middle of chain) -> N-Acetyl-D-glucosamine(anhydrous)N-Acetylmuramyl-tripeptide + N-Acetyl-D-glucosamine(anhydrous)N-Acetylmuramyl-tetrapeptide in the periplasm. Murein lytic transglycosylase (murein4p3p) (periplasm), encoded by DNMBOK_00480. MetaNetX MNXR143246.
- N-Acetyl-D-glucosamine(anhydrous)N-Acetylmuramyl-tripeptide + H2O -> L-alanine-D-glutamate-meso-2,6-diaminoheptanedioate + N-Acetyl-D-glucosamine(anhydrous)N-Acetylmuramic acid in the periplasm. N-Acetyl-D-glucosamine(anhydrous)N-Acetylmuramyl-tripeptide amidase (periplasm), encoded by DNMBOK_01812 or DNMBOK_03963 or DNMBOK_04438. MetaNetX MNXR95543.
- L-alanine-D-glutamate-meso-2,6-diaminoheptanedioate [periplasm] + ATP [cytosol] + H2O [cytosol] -> L-alanine-D-glutamate-meso-2,6-diaminoheptanedioate [cytosol] + ADP [cytosol] + H+ [cytosol] + Phosphate [cytosol]. Tripeptide (LalaDgluMdap) transport via ABC system (periplasm), encoded by DNMBOK_01423 or DNMBOK_04694. MetaNetX MNXR94970.
- L-alanine-D-glutamate-meso-2,6-diaminoheptanedioate + ATP + UDP-N-acetylmuramate -> ADP + H+ + Phosphate + UDP-N-acetylmuramoyl-L-alanyl-D-gamma-glutamyl-meso-2,6-diaminopimelate in the cytosol. UDP-N-acetylmuramate:L-alanyl-gamma-D-glutamyl-meso-diaminopimelate ligase, encoded by DNMBOK_05055. MetaNetX MNXR143440.
- N-Acetyl-D-glucosamine(anhydrous)N-Acetylmuramic acid [periplasm] + H+ [periplasm] -> N-Acetyl-D-glucosamine(anhydrous)N-Acetylmuramic acid [cytosol] + H+ [cytosol]. GlcNAc-anhMurNAc transport in via proton symport (periplasm), encoded by DNMBOK_01759. MetaNetX MNXR95555.
- N-Acetyl-D-glucosamine(anhydrous)N-Acetylmuramic acid + H2O -> N-Acetyl-D-glucosamine + 1,6-anhydrous-N-Acetylmuramate in the cytosol. N-Acetyl-D-glucosamine(anhydrous)N-Acetylmuramyl beta -1,4-N-acetylglucosaminidase, no gene assigned. MetaNetX MNXR95550.
- N-Acetyl-D-glucosamine + ATP -> N-Acetyl-D-glucosamine 6-phosphate + ADP + H+ in the cytosol. N-acetylglucosamine kinase (EC 2.7.1.59), no gene assigned. Rhea 17417, 17418; KEGG R01201; MetaNetX MNXR95249.
- 1,6-anhydrous-N-Acetylmuramate + ATP + H2O -> N-acetylmuramate 6-phosphate + ADP + H+ in the cytosol. 1,6-anhydrous-N-Acetylmuramate kinase, encoded by DNMBOK_01761. MetaNetX MNXR95840.
- N-Acetyl-D-glucosamine(anhydrous)N-Acetylmuramyl-tripeptide [periplasm] + H+ [periplasm] -> N-Acetyl-D-glucosamine(anhydrous)N-Acetylmuramyl-tripeptide [cytosol] + H+ [cytosol]. GlcNAc-anhMurNAc tripeptide transport in via proton symport (periplasm), encoded by DNMBOK_01759. MetaNetX MNXR95545.
- N-Acetyl-D-glucosamine(anhydrous)N-Acetylmuramyl-tripeptide + H2O -> L-alanine-D-glutamate-meso-2,6-diaminoheptanedioate + N-Acetyl-D-glucosamine(anhydrous)N-Acetylmuramic acid in the cytosol. N-Acetyl-D-glucosamine(anhydrous)N-Acetylmuramyl-tripeptide amidase, encoded by DNMBOK_01812 or DNMBOK_03963. MetaNetX MNXR95543.
- N-Acetyl-D-glucosamine(anhydrous)N-Acetylmuramyl-tripeptide + H2O -> N-Acetyl-D-glucosamine + 1,6-anhydrous-N-Acetylmuramyl-tripeptide in the cytosol. N-Acetyl-D-glucosamine(anhydrous)N-Acetylmuramyl-tripeptide beta -1,4-N-acetylglucosaminidase, no gene assigned. MetaNetX MNXR95544.
- 1,6-anhydrous-N-Acetylmuramyl-tripeptide + H2O -> L-alanine-D-glutamate-meso-2,6-diaminoheptanedioate + 1,6-anhydrous-N-Acetylmuramate in the cytosol. Anhydrous-N-Acetylmuramyl-tripeptide amidase, encoded by DNMBOK_01812 or DNMBOK_03963. MetaNetX MNXR95792.
- N-Acetyl-D-glucosamine(anhydrous)N-Acetylmuramyl-tetrapeptide + H2O -> L-alanine-D-glutamate-meso-2,6-diaminoheptanedioate-D-alanine + N-Acetyl-D-glucosamine(anhydrous)N-Acetylmuramic acid in the periplasm. N-Acetyl-D-glucosamine(anhydrous)N-Acetylmuramyl-tetrapeptide amidase (periplasm), encoded by DNMBOK_01812 or DNMBOK_03963 or DNMBOK_04438. MetaNetX MNXR95546.
- L-alanine-D-glutamate-meso-2,6-diaminoheptanedioate-D-alanine + H2O -> L-alanine-D-glutamate-meso-2,6-diaminoheptanedioate + D-Alanine in the periplasm. Tetrapeptide L,D-carboxypeptidase (periplasm), encoded by DNMBOK_00942. MetaNetX MNXR95049.
- L-alanine-D-glutamate-meso-2,6-diaminoheptanedioate-D-alanine [periplasm] + ATP [cytosol] + H2O [cytosol] -> L-alanine-D-glutamate-meso-2,6-diaminoheptanedioate-D-alanine [cytosol] + ADP [cytosol] + H+ [cytosol] + Phosphate [cytosol]. Tetrapeptide (LalaDgluMdapDala) transport via ABC system (periplasm), encoded by DNMBOK_01423 or DNMBOK_04694. MetaNetX MNXR95050.
- L-alanine-D-glutamate-meso-2,6-diaminoheptanedioate-D-alanine + H2O -> L-alanine-D-glutamate-meso-2,6-diaminoheptanedioate + D-Alanine in the cytosol. Tetrapeptide L,D-carboxypeptidase, encoded by DNMBOK_00724. MetaNetX MNXR95049.
- L-alanine-D-glutamate-meso-2,6-diaminoheptanedioate-D-alanine + ATP + UDP-N-acetylmuramate -> ADP + H+ + Phosphate + UDP-N-acetylmuramoyl-L-alanyl-D-gamma-glutamyl-meso-2,6-diaminopimelate-D-alanine in the cytosol. UDP-N-acetylmuramate:L-alanyl-gamma-D-glutamyl-meso-diaminopimelate-D-alanine ligase, encoded by DNMBOK_05055. MetaNetX MNXR143441.
- H2O + UDP-N-acetylmuramoyl-L-alanyl-D-gamma-glutamyl-meso-2,6-diaminopimelate-D-alanine -> D-Alanine + UDP-N-acetylmuramoyl-L-alanyl-D-gamma-glutamyl-meso-2,6-diaminopimelate in the cytosol. UDP-N-acetylmuramoyl-L-alanyl-D-gamma-glutamyl-meso-2,6-diaminopimelate-D-alanine L,D-carboxypeptidase, encoded by DNMBOK_00724. MetaNetX MNXR105116.
- N-Acetyl-D-glucosamine(anhydrous)N-Acetylmuramyl-tetrapeptide + H2O -> D-Alanine + N-Acetyl-D-glucosamine(anhydrous)N-Acetylmuramyl-tripeptide in the periplasm. N-Acetyl-D-glucosamine(anhydrous)N-Acetylmuramyl-tetrapeptide L,D-carboxypeptidase (periplasmic), encoded by DNMBOK_00942. MetaNetX MNXR95547.
- N-Acetyl-D-glucosamine(anhydrous)N-Acetylmuramyl-tetrapeptide [periplasm] + H+ [periplasm] -> N-Acetyl-D-glucosamine(anhydrous)N-Acetylmuramyl-tetrapeptide [cytosol] + H+ [cytosol]. GlcNAc-anhMurNAc tetrapeptide transport in via proton symport (periplasm), encoded by DNMBOK_01759. MetaNetX MNXR95549.
- N-Acetyl-D-glucosamine(anhydrous)N-Acetylmuramyl-tetrapeptide + H2O -> L-alanine-D-glutamate-meso-2,6-diaminoheptanedioate-D-alanine + N-Acetyl-D-glucosamine(anhydrous)N-Acetylmuramic acid in the cytosol. N-Acetyl-D-glucosamine(anhydrous)N-Acetylmuramyl-tetrapeptide amidase, encoded by DNMBOK_01812 or DNMBOK_03963. MetaNetX MNXR95546.
- N-Acetyl-D-glucosamine(anhydrous)N-Acetylmuramyl-tetrapeptide + H2O -> D-Alanine + N-Acetyl-D-glucosamine(anhydrous)N-Acetylmuramyl-tripeptide in the cytosol. N-Acetyl-D-glucosamine(anhydrous)N-Acetylmuramyl-tetrapeptide L,D-carboxypeptidase, encoded by DNMBOK_00724. MetaNetX MNXR95547.
- N-Acetyl-D-glucosamine(anhydrous)N-Acetylmuramyl-tetrapeptide + H2O -> N-Acetyl-D-glucosamine + 1,6-anhydrous-N-Acetylmuramyl-tetrapeptide in the cytosol. N-Acetyl-D-glucosamine(anhydrous)N-Acetylmuramyl-tetrapeptide beta -1,4-N-acetylglucosaminidase, no gene assigned. MetaNetX MNXR95548.
- 1,6-anhydrous-N-Acetylmuramyl-tetrapeptide + H2O -> L-alanine-D-glutamate-meso-2,6-diaminoheptanedioate-D-alanine + 1,6-anhydrous-N-Acetylmuramate in the cytosol. Anhydrous-N-Acetylmuramyl-tetrapeptide amidase, encoded by DNMBOK_01812 or DNMBOK_03963. MetaNetX MNXR95793.
- 1,6-anhydrous-N-Acetylmuramyl-tetrapeptide + H2O -> D-Alanine + 1,6-anhydrous-N-Acetylmuramyl-tripeptide in the cytosol. Anhydrous-N-Acetylmuramyl-tetrapeptide L,D-carboxypeptidase, encoded by DNMBOK_00724. MetaNetX MNXR95794.
- H2O + Two disacharide linked murein units, pentapeptide crosslinked tetrapeptide (A2pm->D-ala) (middle of chain) -> Two linked disacharide pentapeptide and tetrapeptide murein units (uncrosslinked, middle of chain) in the periplasm. Murein D,D-endopeptidase (murein5px4p) (periplasm), encoded by DNMBOK_00024 or DNMBOK_00245 or DNMBOK_00942. MetaNetX MNXR101436.
- H2O + Three disacharide linked murein units (tetrapeptide crosslinked tetrapeptide (A2pm->D-ala) & tetrapeptide corsslinked tetrapeptide (A2pm->D-ala)) (middle of chain) -> Three disacharide linked murein units (tetrapeptide crosslinked tetrapeptide (A2pm->D-ala), one uncrosslinked tetrapaptide) (middle of chain) in the periplasm. Murein D,D-endopeptidase (murein4px4px4p) (periplasm), encoded by DNMBOK_00024 or DNMBOK_00245 or DNMBOK_00942. MetaNetX MNXR143211.
- Three disacharide linked murein units (tetrapeptide crosslinked tetrapeptide (A2pm->D-ala), one uncrosslinked tetrapaptide) (middle of chain) -> N-Acetyl-D-glucosamine(anhydrous)N-Acetylmuramyl-tetrapeptide + Two disacharide linked murein units, tetrapeptide corsslinked tetrapeptide (A2pm->D-ala) (middle of chain) in the periplasm. Murein lytic transglycosylase (murein4px4p4p) (periplasm), encoded by DNMBOK_00480. MetaNetX MNXR143248.
- H2O + Two disacharide linked murein units, tetrapeptide corsslinked tetrapeptide (A2pm->D-ala) (middle of chain) -> Two linked disacharide tetrapeptide murein units (uncrosslinked, middle of chain) in the periplasm. Murein D,D-endopeptidase (murein4px4p) (periplasm), encoded by DNMBOK_00024 or DNMBOK_00245 or DNMBOK_00942. MetaNetX MNXR143210.
- Two linked disacharide tetrapeptide murein units (uncrosslinked, middle of chain) -> 2 N-Acetyl-D-glucosamine(anhydrous)N-Acetylmuramyl-tetrapeptide in the periplasm. Murein lytic transglycosylase (murein4p4p) (periplasm), encoded by DNMBOK_00480. MetaNetX MNXR143245.
- H2O + Two disacharide linked murein units, tripeptide crosslinked tripeptide (A2pm->A2pm) (middle of chain) -> Two linked disacharide tripeptide murein units (uncrosslinked, middle of chain) in the periplasm. Murein L,D-endopeptidase (murein3px3p) (periplasm), encoded by DNMBOK_01065 or DNMBOK_01066 or DNMBOK_01255 or DNMBOK_01505 or DNMBOK_03221. MetaNetX MNXR143242.
- Two linked disacharide tripeptide murein units (uncrosslinked, middle of chain) -> 2 N-Acetyl-D-glucosamine(anhydrous)N-Acetylmuramyl-tripeptide in the periplasm. Murein lytic transglycosylase (murein3p3p) (periplasm), encoded by DNMBOK_00480. MetaNetX MNXR143247.
- H2O + Two disacharide linked murein units, pentapeptide corsslinked tripeptide (A2pm->A2pm) (middle of chain) -> Two linked disacharide pentapeptide and tripeptide murein units (uncrosslinked, middle of chain) in the periplasm. Murein L,D-endopeptidase (murein5px3p) (periplasm), encoded by DNMBOK_01065 or DNMBOK_01066 or DNMBOK_01255 or DNMBOK_01505 or DNMBOK_03221. MetaNetX MNXR143243.

Genes: DNMBOK_01423, DNMBOK_04694, DNMBOK_00724, DNMBOK_00942, DNMBOK_01812, DNMBOK_03963, DNMBOK_04438, DNMBOK_01759, DNMBOK_02294, DNMBOK_03979, DNMBOK_01819, DNMBOK_01761, DNMBOK_02069, DNMBOK_00024, DNMBOK_00245, DNMBOK_01065, DNMBOK_01066, DNMBOK_01255, DNMBOK_01505, DNMBOK_03221, DNMBOK_00480, DNMBOK_05055